Glycerophospholipid metabolism in Caldithrix abyssi DSM 13497
Subsystem of KBase model GCF_001886815.1, a genome-scale metabolic model of Caldithrix abyssi DSM 13497. It holds 55 reactions and 16 genes.
The model file names no subsystems; reactions are grouped by the subsystem or pathway that their identifiers have in BiGG, VMH, KEGG or MetaCyc, so a group may be only a fragment of its pathway.

reaction | equation | compartment | EC | gene rule | PMID
rxn08669_c0: Glycerophosphodiester phosphodiesterase (Glycerophosphoglycerol) | H2O + Glycerophosphoglycerol → H+ + Glycerol-3-phosphate + Glycerol | cytosol | 3.1.4.46 | Cabys_RS12085 and Cabys_RS13315 | -
rxn00612_c0: sn-Glycerol-3-phosphate:NADP+ 2-oxidoreductase | NADP + Glycerol-3-phosphate ⇌ NADPH + H+ + Glycerone-phosphate | cytosol | 1.1.1.94 | Cabys_RS09745 | -
rxn00611_c0: sn-Glycerol-3-phosphate:NAD+ 2-oxidoreductase | NAD + Glycerol-3-phosphate ⇌ NADH + H+ + Glycerone-phosphate | cytosol | 1.1.1.8, 1.1.1.94 | Cabys_RS09745 | -
rxn08551_c0: glycerol-3-phosphate acyltransferase (C18:0) | H+ + Glycerol-3-phosphate + Octadecanoyl-ACP → ACP + 1-octadecanoyl-sn-glycerol 3-phosphate | cytosol | 2.3.1.15 | Cabys_RS16090 and Cabys_RS09740 and Cabys_RS11490 and Cabys_RS03415 | -
rxn08088_c0: 1-octadecanoyl-sn-glycerol 3-phosphate O-acyltransferase (n-C18:0) | 2 H+ + Octadecanoyl-ACP + 1-octadecanoyl-sn-glycerol 3-phosphate → ACP + 1,2-dioctadecanoyl-sn-glycerol 3-phosphate | cytosol | 2.3.1.51 | Cabys_RS03310 | -
rxn08311_c0: CDP-diacylglycerol synthetase (n-C18:0) | CTP + 1,2-dioctadecanoyl-sn-glycerol 3-phosphate ⇌ PPi + H+ + CDP-1,2-dioctadecanoylglycerol | cytosol | 2.7.7.41 | Cabys_RS08750 | -
rxn09210_c0: Phosphatidylserine syntase (n-C18:0) | L-Serine + CDP-1,2-dioctadecanoylglycerol → CMP + 2 H+ + phosphatidylserine dioctadecanoyl | cytosol | 2.7.8.8 | Cabys_RS07290 | -
rxn09202_c0: Phosphatidylserine decarboxylase (n-C18:0) | 2 H+ + phosphatidylserine dioctadecanoyl ⇌ CO2 + phosphatidylethanolamine dioctadecanoyl | cytosol | 4.1.1.65 | Cabys_RS07285 | -
rxn09113_c0: Phosphatidylglycerol synthase (n-C18:0) | Glycerol-3-phosphate + CDP-1,2-dioctadecanoylglycerol ⇌ CMP + Phosphatidylglycerophosphate dioctadecanoyl | cytosol | 2.7.8.5 | Cabys_RS13310 and Cabys_RS18335 and Cabys_RS18410 | -
rxn09106_c0: phosphatidylglycerol phosphate phosphatase (n-C18:0) | H2O + Phosphatidylglycerophosphate dioctadecanoyl → Phosphate + H+ + Phosphatidylglycerol dioctadecanoyl | cytosol | 3.1.3.27 | Cabys_RS18340 | -
rxn09111_c0: Phosphatidylglycerol synthase (n-C16:0) | Glycerol-3-phosphate + CDP-1,2-dihexadecanoylglycerol ⇌ CMP + Phosphatidylglycerophosphate dihexadecanoyl | cytosol | 2.7.8.5 | Cabys_RS18410 and Cabys_RS18335 and Cabys_RS13310 | -
rxn09104_c0: phosphatidylglycerol phosphate phosphatase (n-C16:0) | H2O + Phosphatidylglycerophosphate dihexadecanoyl → Phosphate + H+ + Phosphatidylglycerol dihexadecanoyl | cytosol | 3.1.3.27 | Cabys_RS18340 | -
rxn09114_c0: Phosphatidylglycerol synthase (n-C18:1) | Glycerol-3-phosphate + CDP-1,2-dioctadec-11-enoylglycerol ⇌ CMP + Phosphatidylglycerophosphate dioctadec-11-enoyl | cytosol | 2.7.8.5 | Cabys_RS18410 and Cabys_RS18335 and Cabys_RS13310 | -
rxn09107_c0: phosphatidylglycerol phosphate phosphatase (n-C18:1) | H2O + Phosphatidylglycerophosphate dioctadec-11-enoyl → Phosphate + H+ + Phosphatidylglycerol dioctadec-11-enoyl | cytosol | 3.1.3.27 | Cabys_RS18340 | -
rxn08546_c0: glycerol-3-phosphate acyltransferase (C12:0) | Glycerol-3-phosphate + Dodecanoyl-ACP → ACP + 1-dodecanoyl-sn-glycerol 3-phosphate | cytosol | 2.3.1.15 | Cabys_RS16090 and Cabys_RS03415 and Cabys_RS11490 and Cabys_RS09740 | -
rxn08083_c0: 1-tetradecanoyl-sn-glycerol 3-phosphate O-acyltransferase (n-C12:0) | H+ + Dodecanoyl-ACP + 1-dodecanoyl-sn-glycerol 3-phosphate → ACP + 1,2-didodecanoyl-sn-glycerol 3-phosphate | cytosol | 2.3.1.51 | Cabys_RS03310 | -
rxn08306_c0: CDP-diacylglycerol synthetase (n-C12:0) | CTP + 1,2-didodecanoyl-sn-glycerol 3-phosphate ⇌ PPi + H+ + CDP-1,2-didodecanoylglycerol | cytosol | 2.7.7.41 | Cabys_RS08750 | -
rxn09205_c0: Phosphatidylserine syntase (n-C12:0) | L-Serine + CDP-1,2-didodecanoylglycerol → CMP + 2 H+ + phosphatidylserine didodecanoyl | cytosol | 2.7.8.8 | Cabys_RS07290 | -
rxn09197_c0: Phosphatidylserine decarboxylase (n-C12:0) | 2 H+ + phosphatidylserine didodecanoyl ⇌ CO2 + phosphatidylethanolamine didodecanoyl | cytosol | 4.1.1.65 | Cabys_RS07285 | -
rxn09108_c0: Phosphatidylglycerol synthase (n-C12:0) | Glycerol-3-phosphate + CDP-1,2-didodecanoylglycerol ⇌ CMP + Phosphatidylglycerophosphate didodecanoyl | cytosol | 2.7.8.5 | Cabys_RS13310 and Cabys_RS18335 and Cabys_RS18410 | -
rxn09101_c0: phosphatidylglycerol phosphate phosphatase (n-C14:0) | H2O + Phosphatidylglycerophosphate didodecanoyl → Phosphate + H+ + Phosphatidylglycerol didodecanoyl | cytosol | 3.1.3.27 | Cabys_RS18340 | -
rxn08547_c0: glycerol-3-phosphate acyltransferase (C14:0) | Glycerol-3-phosphate + Myristoyl-ACP → ACP + 1-tetradecanoyl-sn-glycerol 3-phosphate | cytosol | 2.3.1.15 | Cabys_RS16090 and Cabys_RS03415 and Cabys_RS11490 and Cabys_RS09740 | -
rxn08084_c0: 1-tetradecanoyl-sn-glycerol 3-phosphate O-acyltransferase (n-C14:0) | H+ + Myristoyl-ACP + 1-tetradecanoyl-sn-glycerol 3-phosphate → ACP + 1,2-ditetradecanoyl-sn-glycerol 3-phosphate | cytosol | 2.3.1.51 | Cabys_RS03310 | -
rxn08307_c0: CDP-diacylglycerol synthetase (n-C14:0) | CTP + 1,2-ditetradecanoyl-sn-glycerol 3-phosphate ⇌ PPi + H+ + CDP-1,2-ditetradecanoylglycerol | cytosol | 2.7.7.41 | Cabys_RS08750 | -
rxn09206_c0: Phosphatidylserine syntase (n-C14:0) | L-Serine + CDP-1,2-ditetradecanoylglycerol → CMP + 2 H+ + phosphatidylserine ditetradecanoyl | cytosol | 2.7.8.8 | Cabys_RS07290 | -
rxn09198_c0: Phosphatidylserine decarboxylase (n-C14:0) | 2 H+ + phosphatidylserine ditetradecanoyl ⇌ CO2 + phosphatidylethanolamine ditetradecanoyl | cytosol | 4.1.1.65 | Cabys_RS07285 | -
rxn09109_c0: Phosphatidylglycerol synthase (n-C14:0) | Glycerol-3-phosphate + CDP-1,2-ditetradecanoylglycerol ⇌ CMP + Phosphatidylglycerophosphate ditetradecanoyl | cytosol | 2.7.8.5 | Cabys_RS18410 and Cabys_RS18335 and Cabys_RS13310 | -
rxn09102_c0: phosphatidylglycerol phosphate phosphatase (n-C14:0) | H2O + Phosphatidylglycerophosphate ditetradecanoyl → Phosphate + H+ + Phosphatidylglycerol ditetradecanoyl | cytosol | 3.1.3.27 | Cabys_RS18340 | -
rxn08552_c0: glycerol-3-phosphate acyltransferase (C18:1) | 2 H+ + Glycerol-3-phosphate + Octadecenoyl-ACP → ACP + 1-octadec-11-enoyl-sn-glycerol 3-phosphate | cytosol | 2.3.1.15 | Cabys_RS16090 and Cabys_RS09740 and Cabys_RS11490 and Cabys_RS03415 | -
rxn08089_c0: 1-octadec-7-enoyl-sn-glycerol 3-phosphate O-acyltransferase (n-C18:1) | H+ + Octadecenoyl-ACP + 1-octadec-11-enoyl-sn-glycerol 3-phosphate → ACP + 1,2-dioctadec-11-enoyl-sn-glycerol 3-phosphate | cytosol | 2.3.1.51 | Cabys_RS03310 | -
rxn08312_c0: CDP-diacylglycerol synthetase (n-C18:1) | CTP + 1,2-dioctadec-11-enoyl-sn-glycerol 3-phosphate ⇌ PPi + H+ + CDP-1,2-dioctadec-11-enoylglycerol | cytosol | 2.7.7.41 | Cabys_RS08750 | -
rxn09211_c0: Phosphatidylserine syntase (n-C18:1) | L-Serine + CDP-1,2-dioctadec-11-enoylglycerol → CMP + 2 H+ + phosphatidylserine dioctadec-11-enoyl | cytosol | 2.7.8.8 | Cabys_RS07290 | -
rxn09203_c0: Phosphatidylserine decarboxylase (n-C18:1) | 2 H+ + phosphatidylserine dioctadec-11-enoyl ⇌ CO2 + phosphatidylethanolamine dioctadec-11-enoyl | cytosol | 4.1.1.65 | Cabys_RS07285 | -
rxn09110_c0: Phosphatidylglycerol synthase (n-C14:1) | Glycerol-3-phosphate + CDP-1,2-ditetradec-7-enoylglycerol ⇌ CMP + Phosphatidylglycerophosphate ditetradec-7-enoyl | cytosol | 2.7.8.5 | Cabys_RS18410 and Cabys_RS13310 and Cabys_RS18335 | -
rxn09103_c0: phosphatidylglycerol phosphate phosphatase (n-C14:1) | H2O + Phosphatidylglycerophosphate ditetradec-7-enoyl → Phosphate + H+ + Phosphatidylglycerol ditetradec-7-enoyl | cytosol | 3.1.3.27 | Cabys_RS18340 | -
rxn00621_c0: CTP:sn-glycerol-3-phosphate cytidylyltransferase | CTP + Glycerol-3-phosphate ⇌ PPi + CDPglycerol | cytosol | 2.7.7.39 | Cabys_RS08465 | -
rxn08548_c0: glycerol-3-phosphate acyltransferase (C14:1) | 2 H+ + Glycerol-3-phosphate + Tetradecenoyl-ACP → ACP + 1-tetradec-7-enoyl-sn-glycerol 3-phosphate | cytosol | 2.3.1.15 | Cabys_RS16090 and Cabys_RS03415 and Cabys_RS11490 and Cabys_RS09740 | -
rxn08085_c0: 1-tetradec-7-enoyl-sn-glycerol 3-phosphate O-acyltransferase (n-C14:1) | H+ + Tetradecenoyl-ACP + 1-tetradec-7-enoyl-sn-glycerol 3-phosphate → ACP + 1,2-ditetradec-7-enoyl-sn-glycerol 3-phosphate | cytosol | 2.3.1.51 | Cabys_RS03310 | -
rxn08308_c0: CDP-diacylglycerol synthetase (n-C14:1) | CTP + 1,2-ditetradec-7-enoyl-sn-glycerol 3-phosphate ⇌ PPi + H+ + CDP-1,2-ditetradec-7-enoylglycerol | cytosol | 2.7.7.41 | Cabys_RS08750 | -
rxn09207_c0: Phosphatidylserine syntase (n-C14:1) | L-Serine + CDP-1,2-ditetradec-7-enoylglycerol → CMP + 2 H+ + phosphatidylserine ditetradec-7-enoyl | cytosol | 2.7.8.8 | Cabys_RS07290 | -
rxn09199_c0: Phosphatidylserine decarboxylase (n-C14:1) | 2 H+ + phosphatidylserine ditetradec-7-enoyl ⇌ CO2 + phosphatidylethanolamine ditetradec-7-enoyl | cytosol | 4.1.1.65 | Cabys_RS07285 | -
rxn08550_c0: glycerol-3-phosphate acyltransferase (C16:1) | 2 H+ + Glycerol-3-phosphate + Hexadecenoyl-ACP → ACP + 1-hexadec-9-enoyl-sn-glycerol 3-phosphate | cytosol | 2.3.1.15 | Cabys_RS16090 and Cabys_RS03415 and Cabys_RS11490 and Cabys_RS09740 | -
rxn08087_c0: 1-hexadec-7-enoyl-sn-glycerol 3-phosphate O-acyltransferase (n-C16:1) | H+ + Hexadecenoyl-ACP + 1-hexadec-9-enoyl-sn-glycerol 3-phosphate → ACP + 1,2-dihexadec-9-enoyl-sn-glycerol 3-phosphate | cytosol | 2.3.1.51 | Cabys_RS03310 | -
rxn08310_c0: CDP-diacylglycerol synthetase (n-C16:1) | CTP + 1,2-dihexadec-9-enoyl-sn-glycerol 3-phosphate ⇌ PPi + H+ + CDP-1,2-dihexadec-9-enoylglycerol | cytosol | 2.7.7.41 | Cabys_RS08750 | -
rxn09209_c0: Phosphatidylserine syntase (n-C16:1) | L-Serine + CDP-1,2-dihexadec-9-enoylglycerol → CMP + 2 H+ + phosphatidylserine dihexadec-9-enoyl | cytosol | 2.7.8.8 | Cabys_RS07290 | -
rxn09201_c0: Phosphatidylserine decarboxylase (n-C16:1) | 2 H+ + phosphatidylserine dihexadec-9-enoyl ⇌ CO2 + phosphatidylethanolamine dihexadec-9enoyl | cytosol | 4.1.1.65 | Cabys_RS07285 | -
rxn09112_c0: Phosphatidylglycerol synthase (n-C16:1) | Glycerol-3-phosphate + CDP-1,2-dihexadec-9-enoylglycerol ⇌ CMP + Phosphatidylglycerophosphate dihexadec-9-enoyl | cytosol | 2.7.8.5 | Cabys_RS13310 and Cabys_RS18335 and Cabys_RS18410 | -
rxn09105_c0: phosphatidylglycerol phosphate phosphatase (n-C16:1) | H2O + Phosphatidylglycerophosphate dihexadec-9-enoyl → Phosphate + H+ + Phosphatidylglycerol dihexadec-9-enoyl | cytosol | 3.1.3.27 | Cabys_RS18340 | -
rxn08549_c0: glycerol-3-phosphate acyltransferase (C16:0) | 2 H+ + Glycerol-3-phosphate + Palmitoyl-ACP → ACP + 1-hexadecanoyl-sn-glycerol 3-phosphate | cytosol | 2.3.1.15 | Cabys_RS16090 and Cabys_RS09740 and Cabys_RS11490 and Cabys_RS03415 | -
rxn08086_c0: 1-hexadecanoyl-sn-glycerol 3-phosphate O-acyltransferase (n-C16:0) | H+ + Palmitoyl-ACP + 1-hexadecanoyl-sn-glycerol 3-phosphate → ACP + 1,2-dihexadecanoyl-sn-glycerol 3-phosphate | cytosol | 2.3.1.51 | Cabys_RS03310 | -
rxn08309_c0: CDP-diacylglycerol synthetase (n-C16:0) | CTP + 1,2-dihexadecanoyl-sn-glycerol 3-phosphate ⇌ PPi + H+ + CDP-1,2-dihexadecanoylglycerol | cytosol | 2.7.7.41 | Cabys_RS08750 | -
rxn09208_c0: Phosphatidylserine syntase (n-C16:0) | L-Serine + CDP-1,2-dihexadecanoylglycerol → CMP + 2 H+ + phosphatidylserine dihexadecanoyl | cytosol | 2.7.8.8 | Cabys_RS07290 | -
rxn09200_c0: Phosphatidylserine decarboxylase (n-C16:0) | 2 H+ + phosphatidylserine dihexadecanoyl ⇌ CO2 + phosphatidylethanolamine dihexadecanoyl | cytosol | 4.1.1.65 | Cabys_RS07285 | -
rxn00758_c0: sn-Glycero-3-phosphocholine glycerophosphohydrolase | H2O + Glycerophosphocholine → H+ + Glycerol-3-phosphate + Choline | cytosol | 3.1.4.2, 3.1.4.46 | Cabys_RS12085 and Cabys_RS13315 | -
rxn01073_c0: sn-Glycero-3-phosphoethanolamine glycerophosphohydrolase | H2O + Glycerophosphoethanolamine → H+ + Glycerol-3-phosphate + Aminoethanol | cytosol | 3.1.4.2, 3.1.4.46 | Cabys_RS12085 and Cabys_RS13315 | -

Genes: Cabys_RS03310, Cabys_RS08750, Cabys_RS07290, Cabys_RS12085, Cabys_RS13315, Cabys_RS07285, Cabys_RS18340, Cabys_RS09745, Cabys_RS16090, Cabys_RS09740, Cabys_RS11490, Cabys_RS03415, Cabys_RS18410, Cabys_RS18335, Cabys_RS13310, Cabys_RS08465